AGORA2 Acinetobacter pittii ANC 4052: Beta-alanine metabolism
Organism: Acinetobacter pittii ANC 4052
6 reactions and 11 genes.

1. 3-Hydroxyisobutyryl-Coenzyme A Hydrolase (3HPCOAHYD), EC 3.1.2.4
   3-hydroxypropanoyl-CoA(4-) + Water => 3-hydroxypropionate + Coenzyme A + proton  (cytosol)
   Genes: g.31207.CDS.2793 or g.31207.CDS.1695

2. Aminobutyraldehyde Dehydrogenase (ABUTD), EC 1.2.1.-, 1.2.1.19, 1.2.1.3
   4-Aminobutanal + Water + Nicotinamide adenine dinucleotide => 4-Aminobutanoate + 2 proton + Nicotinamide adenine dinucleotide - reduced  (cytosol)
   Genes: (g.31207.CDS.698 or g.31207.CDS.3522 or g.31207.CDS.3141 or g.31207.CDS.2296 or g.31207.CDS.925) or g.31207.CDS.1090 or g.31207.CDS.1752

3. 4-Aminobutyraldehyde:nad[c]+ oxidoreductase (ABUTR), EC 1.2.1.3
   4-Aminobutanal + Water + Nicotinamide adenine dinucleotide phosphate <=> 4-Aminobutanoate + 2 proton + Nicotinamide adenine dinucleotide phosphate - reduced  (cytosol)
   Genes: g.31207.CDS.698 or g.31207.CDS.925 or g.31207.CDS.2296 or g.31207.CDS.3522 or g.31207.CDS.3141

4. Aspartate 1-Decarboxylase (ASP1DC), EC 4.1.1.11, 4.1.1.15
   L-aspartate + proton => beta-alanine + Carbon dioxide  (cytosol)
   Genes: 1217689.3.1649.peg

5. B-alanine-pyruvate aminotransferase (APATr), EC 2.6.1.18
   beta-alanine + Pyruvate <=> L-alanine + 3-oxopropanoate  (cytosol)
   Genes: g.31207.CDS.2662

6. Beta-Aminopropion Aldehyde:NAD+ Oxidoreductase (BAMPPALDOX)
   beta-Aminopropion aldehyde + Water + Nicotinamide adenine dinucleotide => beta-alanine + 2 proton + Nicotinamide adenine dinucleotide - reduced  (cytosol)
   Genes: g.31207.CDS.2296 or g.31207.CDS.925 or g.31207.CDS.3522 or g.31207.CDS.3141 or g.31207.CDS.698

Genes: g.31207.CDS.2793, g.31207.CDS.1695, g.31207.CDS.698, g.31207.CDS.3522, g.31207.CDS.3141, g.31207.CDS.2296, g.31207.CDS.925, g.31207.CDS.1090, g.31207.CDS.1752, g.31207.CDS.2662, 1217689.3.1649.peg